B_fragilis_NCTC9343 (cumbof/muODE): cis-genanyl-CoA degradation
Organism: an organism or community that the file does not name
4 reactions and 4 genes.

reaction | equation | compartment | EC | gene rule | PMID
Acetate:CoA ligase (AMP-forming) | ATP + CoA + Acetate -> H+ + AMP + PPi + Acetyl-CoA | cytosol | 6.2.1.1 | NC_003228_3_453 | -
ATP:acetate adenylyltransferase | ATP + Acetate -> PPi + Acetyl adenylate | cytosol | 6.2.1.1 | NC_003228_3_453 | -
acetyl adenylate:CoA acetyltransferase | CoA + Acetyl adenylate -> H+ + AMP + Acetyl-CoA | cytosol | 6.2.1.1 | NC_003228_3_453 | -
geranoyl-CoA:carbon-dioxide ligase (ADP-forming) | ATP + H2CO3 + Geranoyl-CoA <-> H+ + ADP + Phosphate + Isohexenyl-glutaconyl-CoA | cytosol | 6.4.1.5 | NC_003228_3_1526 or NC_003228_3_3058 or NC_003228_3_3276 | -

Genes: NC_003228_3_453, NC_003228_3_1526, NC_003228_3_3058, NC_003228_3_3276